Biotin metabolism in Robiginitalea biformata (strain ATCC BAA-864 / HTCC2501 / KCTC 12146)
Subsystem of Path2Models BMID000000140934, a genome-scale metabolic model of Robiginitalea biformata (strain ATCC BAA-864 / HTCC2501 / KCTC 12146). It holds 16 reactions and 16 genes.
The model assigns no subsystems; reactions are grouped by the KEGG pathway of their KEGG reaction, so a group may be only a fragment of its pathway. Arrows are two-way because the pipeline did not curate directions.

reaction | equation | compartment | EC | gene rule | PMID
MNXR48741_i: Biotinyl-5'-AMP:apo-[carboxylase] ligase (AMP-forming) | H(+) + AMP + Holo-[carboxylase] <-> biotinyl-5'-AMP + Apo-[carboxylase] | intracellular | 6.3.4.10, 6.3.4.11, 6.3.4.15, 6.3.4.9 | RB2501_02310 | -
MNXR934_i: biotin:CoA ligase (AMP-forming) | H(+) + ATP + biotin <-> diphosphate(3-) + biotinyl-5'-AMP | intracellular | 6.2.1.11, 6.3.4.10, 6.3.4.11, 6.3.4.15, 6.3.4.9 | RB2501_02310 | -
MNXR1141_i: 6-Carboxyhyxanoate:CoA ligase (AMP-forming) | diphosphate(3-) + AMP + pimeloyl-CoA(5-) <-> CoA + pimelate(2-) + ATP | intracellular | 6.2.1.14 | MetaCyc_GH7G_2460_MONOMER | -
MNXR59220_i: dethiobiotin:sulfur sulfurtransferase | 2 H(+) + dethiobiotin(1-) + 2 S-adenosyl-L-methionine + 2 e(-) + a sulfur acceptor <-> biotin + 2 5'-deoxyadenosine + 2 L-methionine zwitterion | intracellular | 2.8.1.6 | RB2501_08040 | -
MNXR1455_i: 7,8-Diaminononanoate:carbon-dioxide cyclo-ligase | 3 H(+) + dethiobiotin(1-) + ADP + phosphate <-> 7,8-diaminononanoate cation + CO(2) + ATP | intracellular | 6.3.3.3 | RB2501_08020 or MetaCyc_GH7G_954_MONOMER | -
MNXR733_i: 6-Carboxyhexanoyl-CoA:L-alanine C-carboxyhexanoyltransferase (decarboxylating) | H(+) + L-alanine zwitterion + pimeloyl-CoA(5-) <-> 8-amino-7-oxononanoic acid zwitterion + CoA + CO(2) | intracellular | 2.3.1.47 | RB2501_08010 or MetaCyc_GH7G_952_MONOMER or MetaCyc_GH7G_2460_MONOMER or MetaCyc_GH7G_2747_MONOMER | -
MNXR700_i: S-Adenosyl-L-methionine:8-amino-7-oxononanoate aminotransferase | 8-amino-7-oxononanoic acid zwitterion + S-adenosyl-L-methionine <-> 7,8-diaminononanoate cation + S-adenosyl-4-methylthio-2-oxobutanoate | intracellular | 2.6.1.62 | RB2501_08030 or MetaCyc_GH7G_956_MONOMER | -
MNXR61376_i: RXN-11484.c | 8-amino-7-oxononanoic acid zwitterion + CO(2) + holo-[acyl-carrier protein] <-> Pimelyl-[acyl-carrier protein] + L-alanine zwitterion | intracellular | 2.3.1.47 | RB2501_08010 | -
MNXR61371_i: glutaryl-[acp]-methyl-ester:malonyl-[acyl-carrier protein] C-acyltransferase (decarboxylating) | CO(2) + holo-[acyl-carrier protein] + 3-Ketopimeloyl-[acp] methyl ester <-> carboxyacetyl-[acyl-carrier protein] + Glutaryl-[acp] methyl ester | intracellular | 2.3.1.179, 2.3.1.41 | RB2501_07540 | -
MNXR61370_i: glutaryl-[acp]-methyl-ester:NADP+ oxidoreductase | H(+) + NADPH + Enoylglutaryl-[acp] methyl ester <-> NADP(+) + Glutaryl-[acp] methyl ester | intracellular | 1.3.1.10 | RB2501_16004 | -
MNXR61368_i: 3-hydroxyglutaryl-[acp]-methyl-ester:NADP+ oxidoreductase | H(+) + NADPH + 3-Ketoglutaryl-[acp] methyl ester <-> NADP(+) + 3-Hydroxyglutaryl-[acp] methyl ester | intracellular | 1.1.1.100 | RB2501_01515 or RB2501_09760 or RB2501_15174 | -
MNXR61369_i: 3-hydroxyglutaryl-[acp]-methyl-ester hydro-lyase | H2O + Enoylglutaryl-[acp] methyl ester <-> 3-Hydroxyglutaryl-[acp] methyl ester | intracellular | 4.2.1.59 | RB2501_14729 | -
MNXR61372_i: 3-hydroxypimeloyl-[acp]-methyl-ester:NADP+ oxidoreductase | H(+) + NADPH + 3-Ketopimeloyl-[acp] methyl ester <-> NADP(+) + 3-Hydroxypimeloyl-[acp] methyl ester | intracellular | 1.1.1.100 | RB2501_01515 or RB2501_09760 or RB2501_15174 | -
MNXR61373_i: 3-hydroxypimeloyl-[acp]-methyl-ester hydro-lyase | H2O + Enoylpimeloyl-[acp] methyl ester <-> 3-Hydroxypimeloyl-[acp] methyl ester | intracellular | 4.2.1.59 | RB2501_14729 | -
MNXR61374_i: pimelyl-[acyl-carrier protein]-methyl-ester:NADP+ oxidoreductase | H(+) + NADPH + Enoylpimeloyl-[acp] methyl ester <-> Pimelyl-[acyl-carrier protein] methyl ester + NADP(+) | intracellular | 1.3.1.10 | RB2501_16004 | -
MNXR61367_i: malonyl-[acyl-carrier protein]-methyl-ester:malonyl-[acyl-carrier protein] C-acyltransferase | CO(2) + holo-[acyl-carrier protein] + 3-Ketoglutaryl-[acp] methyl ester <-> carboxyacetyl-[acyl-carrier protein] + Malonyl-[acp] methyl ester | intracellular | 2.3.1.179, 2.3.1.41 | RB2501_07540 | -